Histidine metabolism in an organism or community that the file does not name
Subsystem of 795 (SBRG/Pseudomonas_putida_GEMs), a genome-scale metabolic model of an organism or community that the file does not name. It holds 18 reactions and 22 genes.
The model file names no subsystems; reactions are grouped by the subsystem or pathway that their identifiers have in BiGG, VMH, KEGG or MetaCyc, so a group may be only a fragment of its pathway.

1. phosphoribosylpyrophosphate synthetase, EC 2.7.6.1
   ATP + Alpha-D-Ribose 5-phosphate <-> AMP + H+ + 5-Phospho-alpha-D-ribose 1-diphosphate  (cytosol)
   Genes: PP_0722
   MetaNetX MNXR103215

2. ATP phosphoribosyltransferase, EC 2.4.2.17
   ATP + 5-Phospho-alpha-D-ribose 1-diphosphate -> Diphosphate + 1-(5-Phosphoribosyl)-ATP  (cytosol)
   Genes: (PP_0965 and PP_4890) or 12633_00995

3. phosphoribosyl ATP pyrophosphatase, EC 3.6.1.31
   H2O + 1-(5-Phosphoribosyl)-ATP -> H+ + Diphosphate + 1-(5-Phosphoribosyl)-AMP  (cytosol)
   Genes: PP_5015 or 12633_05137

4. phosphoribosyl AMP cyclohydrolase, EC 3.5.4.19
   H2O + 1-(5-Phosphoribosyl)-AMP -> 1-(5-Phosphoribosyl)-5-[(5-phosphoribosylamino)methylideneamino]imidazole-4-carboxamide  (cytosol)
   Genes: 12633_05136

5. 1 5 phosphoribosyl 5 5 phosphoribosylamino methylideneamino imidazole 4 carboxamide isomerase, EC 5.3.1.16
   1-(5-Phosphoribosyl)-5-[(5-phosphoribosylamino)methylideneamino]imidazole-4-carboxamide <-> 5-[(5-phospho-1-deoxyribulos-1-ylamino)methylideneamino]-1-(5-phosphoribosyl)imidazole-4-carboxamide  (cytosol)
   Genes: 12633_00322

6. Imidazole glycerol 3 phosphate synthase, EC 2.4.2.-, 4.1.3.-, 4.3.2.
   L-Glutamine + 5-[(5-phospho-1-deoxyribulos-1-ylamino)methylideneamino]-1-(5-phosphoribosyl)imidazole-4-carboxamide -> 5-Amino-1-(5-Phospho-D-ribosyl)imidazole-4-carboxamide + D-erythro-1-(Imidazol-4-yl)glycerol 3-phosphate + L-Glutamate + H+  (cytosol)
   Genes: PP_0293 and PP_0290

7. imidazoleglycerol phosphate dehydratase, EC 4.2.1.19
   D-erythro-1-(Imidazol-4-yl)glycerol 3-phosphate -> H2O + 3-(Imidazol-4-yl)-2-oxopropyl phosphate  (cytosol)
   Genes: PP_0289

8. histidinol phosphate transaminase, EC 2.6.1.9
   L-Glutamate + 3-(Imidazol-4-yl)-2-oxopropyl phosphate -> 2-Oxoglutarate + L-Histidinol phosphate  (cytosol)
   Genes: PP_0967

9. histidinol phosphatase, EC 3.1.3.15
   H2O + L-Histidinol phosphate -> L-Histidinol + Phosphate  (cytosol)
   Genes: PP_0059

10. histidinol dehydrogenase, EC 1.1.1.23
   H2O + L-Histidinol + 2 NAD+ -> 3 H+ + L-Histidine + 2 NADH  (cytosol)
   Genes: PP_0966 or 12633_00996

11. histidase, EC 4.3.1.3
   L-Histidine -> Ammonium + Urocanate  (cytosol)
   Genes: PP_5032

12. urocanase, EC 4.2.1.49
   H2O + Urocanate -> 4-Imidazolone-5-propanoate  (cytosol)
   Genes: PP_5033

13. imidazolonepropionase, EC 3.5.2.7
   4-Imidazolone-5-propanoate + H2O -> N-Formimidoyl-L-glutamate + H+  (cytosol)
   Genes: 12633_05152

14. N formimino L glutamate inimohydrolase, EC 3.5.3.13
   N-Formimidoyl-L-glutamate + H2O + H+ -> N-Formyl-L-glutamate + Ammonium  (cytosol)
   Genes: PP_5036

15. N Formyl L glutamate amidohydrolase, EC 3.5.1.68
   N-Formyl-L-glutamate + H2O -> Formate + L-Glutamate  (cytosol)
   Genes: PP_5029

16. Histidinol dehydrogenase, cytosol, EC 1.1.1.23
   H2O + L-Histidinol + 2 NAD+ -> 3 H+ + L-Histidine + 2 NADH  (cytosol)
   Genes: PP_0966
   MetaNetX MNXR101877

17. 1-(5-phosphoribosyl)-5-[(5-phosphoribosylamino)methylideneamino]imidazole-4-carboxamide isomerase,, EC 5.3.1.16
   1-(5-Phosphoribosyl)-5-[(5-phosphoribosylamino)methylideneamino]imidazole-4-carboxamide -> 5-[(5-phospho-1-deoxyribulos-1-ylamino)methylideneamino]-1-(5-phosphoribosyl)imidazole-4-carboxamide  (cytosol)
   Genes: PP_0293

18. Phosphoribosyl-AMP cyclohydrolase,, EC 3.5.4.19
   H2O + 1-(5-Phosphoribosyl)-AMP -> 1-(5-Phosphoribosyl)-5-[(5-phosphoribosylamino)methylideneamino]imidazole-4-carboxamide  (cytosol)
   Genes: PP_3320 or hisI [PP_5014]

Genes: PP_0965, PP_4890, 12633_00995, PP_5036, PP_5032, PP_0966, 12633_00996, PP_0059, PP_0967, PP_0293, PP_0290, PP_0289, 12633_05152, PP_5029, 12633_05136, PP_5015, 12633_05137, 12633_00322, PP_0722, PP_5033, PP_3320, hisI